Purine metabolism (De novo) in an organism or community that the file does not name
Subsystem of SRR9222496.asm1 (Gibbons-Lab/2021_microbiome_course_data), a genome-scale metabolic model of an organism or community that the file does not name. It holds 3 reactions and 3 genes.
The model file names no subsystems; reactions are grouped by the subsystem or pathway that their identifiers have in BiGG, VMH, KEGG or MetaCyc, so a group may be only a fragment of its pathway.

reaction | equation | compartment | EC | gene rule | PMID
PPRGL: Phosphoribosylamine---glycine ligase | ATP + Glycine + 5-Phospho-beta-D-ribosylamine <-> ADP + N1-(5-Phospho-D-ribosyl)glycinamide + H+ + Phosphate | cytosol | 6.3.4.13 | k141_7_49 | -
PRFGCL: Phosphoribosylformylglycinamidine cyclo-ligase | ATP + 2-(Formamido)-N1-(5-phospho-D-ribosyl)acetamidine -> ADP + 5-amino-1-(5-phospho-D-ribosyl)imidazole + Phosphate + H+ | cytosol | 6.3.3.1 | k141_7_47 | -
AIRC1: Phosphoribosylaminoimidazole carboxylase  ATP dependent | 5-amino-1-(5-phospho-D-ribosyl)imidazole + ATP + CO2 + H2O -> 5-amino-1-(5-phospho-D-ribosyl)imidazole-4-carboxylate + ADP + 2 H+ + Phosphate | cytosol | - | k141_7_46 | -